A KEGG organism pathway
Organism: Nocardioides renjunii (Prokaryotes > Bacteria > Actinomycetota > Nocardioides)
Genes are placed on KEGG's reference pathway by orthology. The organism may not use every step.
Only part of this genome's gene assignments is listed here.

Reactions
- Sulfate => Adenylyl sulfate. ATP + Sulfate <=> Diphosphate + Adenylyl sulfate (R00529, EC 2.7.7.4). Catalysed by sulfate adenylyltransferase subunit 1: cysN (SHK17_18295); sulfate adenylyltransferase subunit 2: cysD (SHK17_18290); sulfate adenylyltransferase: cysC (SHK17_18260).

The pathway described above: Sulfur cycle - Nocardioides renjunii
KEGG pathway nrn01320
Class: Pathway map
